One subsystem of AGORA2 Escherichia coli DEC1B, a genome-scale metabolic model of Escherichia coli DEC1B, version 2.01: 3 reactions and 3 genes.

1. 2-Isopentenyl-diphosphate:ATP delta2-isopentenyltransferase
   ATP + Dimethylallyl diphosphate + H+ <=> Isopentenyladenosine-5-triphosphate + Diphosphate  (cytosol)
   Genes: BC88_RS07140 or WP_000764731.1

2. O-Acetyl-L-serine acetate-lyase (adding N6-substituted adenine)
   O-Acetyl-L-serine + trans-Zeatin <=> Acetate + H+ + Lupinate  (cytosol)
   Genes: WP_001082205.1

3. 2-Isopentenyl-diphosphate:ADP delta2-isopentenyltransferase
   ADP + Dimethylallyl diphosphate + H+ <=> Isopnetenyladenosine-5-diphosphate + Diphosphate  (cytosol)
   Genes: BC88_RS07140 or WP_000764731.1

Genes: BC88_RS07140, WP_000764731.1, WP_001082205.1

Subsystem: Zeatin biosynthesis